A KEGG organism pathway
Organism: Wolbachia endosymbiont of Drosophila willistoni (Prokaryotes > Bacteria > Alphaproteobacteria > Wolbachia)
Derived from the reference map by orthology, which does not show that the pathway is active here.
Only part of this genome's gene assignments is listed here.

## Genes
- mraY (ABL518_06335): phospho-N-acetylmuramoyl-pentapeptide-transferase [K01000; EC 2.7.8.13]
- murF (ABL518_06480): UDP-N-acetylmuramoyl-tripeptide--D-alanyl-D-alanine ligase [K01929; EC 6.3.2.10]
- murG (ABL518_04610): UDP-N-acetylglucosamine--N-acetylmuramyl-(pentapeptide) pyrophosphoryl-undecaprenol N-acetylglucosamine transferase [K02563; EC 2.4.1.227]

The pathway described above: Vancomycin resistance - Wolbachia endosymbiont of Drosophila willistoni
KEGG pathway wenw01502
Class: Human Diseases > Drug resistance: antimicrobial

Vancomycin (VCM) is a glycopeptide antibiotic agent that inhibits the synthesis of peptidolgycan in the production of bacterial cell walls. It is active in most Gram-positive bacteria and acts by binding to the D-Ala-D-Ala C-terminus of pentapeptide, thus blocking the addition of subunits to the peptidoglycan backbone. The resistance to VCM was first described among enterococci in the late 1980s in Europe. Subsequently, vancomycin-resistant enteococci (VRE) have been observed in many countries. The genes encoding resistance are carried on plasmids that can tranfer themselves from cell to cell and on tranponsons that can jump from plamids to the chromosome. Up to now, at least six resistance operon types are characterized, namely VanA, VanB, VanC, VanD, VanE and VanG. The VanA and VanB operons are detected on plasmids or in the chromosome, whereas the rest are found in the chromosome. In addition, Streptomyces, which is non-pathogenic, non-glycopeptide-producing actinomycete, also shows high-level resistance to VCM. In Streptomyces, novel genes (vanK and vanJ) are characterized with no counterparts found in the resistance clusters of pathogenic bacteria. The expression of vancomycin resistance pathway is induced by the VanS-VanR two component system, and D-Ala-D-Lac or D-Ala-D-Ser dipsipeptides are formed in place of D-Ala-D-Ala dipeptide. Thus, VCM cannot bind to pentadepsipeptide[D-Lac] or pentadepsipeptide[D-Ser]. The D-Ala-D-Lac variation shows high levels of resistance to VCM, especially in VanA type, wheras the D-Ala-D-Ser variation shows low levels of resistance. The modified pepidoglycan can interact with cross-linking enzymes (PBPs), thus cell wall is successfully formed.
